Mannan Metabolism in an organism or community that the file does not name
Subsystem of SRR9206387.asm1 (Gibbons-Lab/2021_microbiome_course_data), a genome-scale metabolic model of an organism or community that the file does not name. It holds 7 reactions and 1 gene.
The model file names no subsystems; reactions are grouped by the subsystem or pathway that their identifiers have in BiGG, VMH, KEGG or MetaCyc, so a group may be only a fragment of its pathway.

1. Hydrolysis of galactomannan (GALMAN4)
   Galactomannan(n=4 repeat units mannose, alpha-1,4 man) + 3 H2O -> D-Galactose + 3 D-Mannose  (cytosol)
   Genes: k141_1_18
   MetaNetX MNXR99988

2. Hydrolysis of galactomannan (GALMAN6)
   Galactomannan(n=6 repeat units mannose, alpha-1,4 man) + 5 H2O -> 2 D-Galactose + 4 D-Mannose  (cytosol)
   Genes: k141_1_18
   MetaNetX MNXR99990

3. Hydrolysis of glucomannan (GLCMAN4)
   Glucomannan (n=4 repeat units, glc beta-1,4 man) + 3 H2O -> D-Glucose + 3 D-Mannose  (cytosol)
   Genes: k141_1_18
   MetaNetX MNXR100181

4. Hydrolysis of glucomannan (GLCMAN6)
   Glucomannan (n=6 repeat units, glc beta-1,4 man) + 5 H2O -> 2 D-Glucose + 4 D-Mannose  (cytosol)
   Genes: k141_1_18
   MetaNetX MNXR100183

5. Mannase (MANA3)
   H2O + Mannotetraose -> D-Mannose + Mannotriose (beta-1,4)  (cytosol)
   Genes: k141_1_18
   MetaNetX MNXR101388

6. Mannase (MANA2)
   H2O + Mannotriose (beta-1,4) -> D-Mannose + Mannobiose (beta-1,4)  (cytosol)
   Genes: k141_1_18
   MetaNetX MNXR101387

7. Mannase (MANA1)
   H2O + Mannobiose (beta-1,4) -> 2 D-Mannose  (cytosol)
   Genes: k141_1_18
   MetaNetX MNXR101386